One subsystem of Serratia_liquefaciens_S45_bc45_testmultiplegenomes (TheMEMOLab/SalmonMicrobialGenomeAtlas_SMGA), a genome-scale metabolic model of Serratia liquefaciens: 94 reactions and 71 genes.

- 2,3-cyclic UMP(1-) + H2O -> 3-UMP(2-) + H+ in the cytosol. 2,3-Cyclic UMP 3-nucleotidohydrolase, encoded by Serratia_liquefaciens_S45_bc45__testmultiplegenomes.RAST.CDS.2134 or Serratia_liquefaciens_S45_bc45__testmultiplegenomes.RAST.CDS.1535.
- 2,3-Cyclic CMP + H2O -> 3-cmp + H+ in the cytosol. 2,3-Cyclic CMP 3-nucleotidohydrolase, encoded by Serratia_liquefaciens_S45_bc45__testmultiplegenomes.RAST.CDS.1535 or Serratia_liquefaciens_S45_bc45__testmultiplegenomes.RAST.CDS.2134.
- 2,3-Cyclic AMP + H2O -> 3-AMP(2-) + H+ in the cytosol. 2,3-Cyclic AMP 3-nucleotidohydrolase, encoded by Serratia_liquefaciens_S45_bc45__testmultiplegenomes.RAST.CDS.1535 or Serratia_liquefaciens_S45_bc45__testmultiplegenomes.RAST.CDS.2134.
- 2,3-Cyclic GMP + H2O -> 3-GMP + H+ in the cytosol. 2,3-Cyclic GMP 3-nucleotidohydrolase, encoded by Serratia_liquefaciens_S45_bc45__testmultiplegenomes.RAST.CDS.1535 or Serratia_liquefaciens_S45_bc45__testmultiplegenomes.RAST.CDS.2134.
- AMP + ATP <-> 2 ADP in the cytosol. Adenylate Kinase (EC 2.7.4.3), encoded by Serratia_liquefaciens_S45_bc45__testmultiplegenomes.RAST.CDS.760.
- ATP -> 3,5-cyclic AMP(1-) + Diphosphate in the cytosol. Adenylate Cyclase (EC 4.6.1.1), encoded by Serratia_liquefaciens_S45_bc45__testmultiplegenomes.RAST.CDS.1742.
- 3,5-cyclic AMP(1-) + H2O -> AMP + H+ in the cytosol. 3, 5-Cyclic-Nucleotide Phosphodiesterase (EC 3.1.4.17, 3.1.4.53), encoded by Serratia_liquefaciens_S45_bc45__testmultiplegenomes.RAST.CDS.2663 or Serratia_liquefaciens_S45_bc45__testmultiplegenomes.RAST.CDS.588.
- ADPribose + H2O -> AMP + 2 H+ + alpha-D-Ribose 5-phosphate in the cytosol. ADPribose Diphosphatase (EC 3.6.1.13), encoded by Serratia_liquefaciens_S45_bc45__testmultiplegenomes.RAST.CDS.2661.
- AMP + H2O -> Adenine + alpha-D-Ribose 5-phosphate in the cytosol. AMP nucleosidase (EC 3.2.2.4), encoded by Serratia_liquefaciens_S45_bc45__testmultiplegenomes.RAST.CDS.3842.
- Adenine + H2O + H+ -> Hypoxanthine + Ammonium in the cytosol. adenine deaminase (EC 3.5.4.2), encoded by Serratia_liquefaciens_S45_bc45__testmultiplegenomes.RAST.CDS.788 or Serratia_liquefaciens_S45_bc45__testmultiplegenomes.RAST.CDS.787.
- H2O + Hypoxanthine + NAD+ -> H+ + NADH + Xanthine in the cytosol. hypoxanthine dehydrogenase (EC 1.17.1.4), encoded by (Serratia_liquefaciens_S45_bc45__testmultiplegenomes.RAST.CDS.4775 or Serratia_liquefaciens_S45_bc45__testmultiplegenomes.RAST.CDS.4776) or (Serratia_liquefaciens_S45_bc45__testmultiplegenomes.RAST.CDS.4777 or Serratia_liquefaciens_S45_bc45__testmultiplegenomes.RAST.CDS.4778) or (Serratia_liquefaciens_S45_bc45__testmultiplegenomes.RAST.CDS.4777 or Serratia_liquefaciens_S45_bc45__testmultiplegenomes.RAST.CDS.4778).
- phosphate + xanthosine <-> alpha-D-Ribose 1-phosphate + Xanthine in the cytosol. Purine-Nucleoside Phosphorylase (Xanthosine) (EC 2.4.2.-, 2.4.2.1), encoded by Serratia_liquefaciens_S45_bc45__testmultiplegenomes.RAST.CDS.1265 or Serratia_liquefaciens_S45_bc45__testmultiplegenomes.RAST.CDS.2675.
- Adenosine + phosphate <-> Adenine + alpha-D-Ribose 1-phosphate in the cytosol. Purine-Nucleoside Phosphorylase (Adenosine) (EC 2.4.2.1), encoded by Serratia_liquefaciens_S45_bc45__testmultiplegenomes.RAST.CDS.1265 or Serratia_liquefaciens_S45_bc45__testmultiplegenomes.RAST.CDS.2675.
- P(1),P(4)-bis(5-adenosyl) tetraphosphate(4-) + H2O -> 2 ADP + 2 H+ in the cytosol. Ap4A hydrolase (EC 3.6.1.41), encoded by Serratia_liquefaciens_S45_bc45__testmultiplegenomes.RAST.CDS.1185.
- H2O + adenosine 3,5-bismonophosphate(4-) -> AMP + phosphate in the cytosol. 3, 5-Bisphosphate Nucleotidase (EC 3.1.3.7, 3.1.3.97), encoded by Serratia_liquefaciens_S45_bc45__testmultiplegenomes.RAST.CDS.1534 or Serratia_liquefaciens_S45_bc45__testmultiplegenomes.RAST.CDS.1533.
- CMP + H2O -> cytosine + alpha-D-Ribose 5-phosphate in the cytosol. CMP nucleosidase (EC 3.2.2.10), encoded by Serratia_liquefaciens_S45_bc45__testmultiplegenomes.RAST.CDS.3008.
- Cytidine + H2O -> cytosine + D-ribose in the cytosol. Cytidine hydrolase (EC 3.2.2.3, 3.2.2.8), encoded by Serratia_liquefaciens_S45_bc45__testmultiplegenomes.RAST.CDS.2460 or (Serratia_liquefaciens_S45_bc45__testmultiplegenomes.RAST.CDS.637 or Serratia_liquefaciens_S45_bc45__testmultiplegenomes.RAST.CDS.636).
- ATP + Cytidine -> ADP + CMP + H+ in the cytosol. ATPcytidine 5-Phosphotransferase (EC 2.7.1.213, 2.7.1.48), encoded by Serratia_liquefaciens_S45_bc45__testmultiplegenomes.RAST.CDS.211.
- Cytidine + GTP -> CMP + GDP + H+ in the cytosol. cytidine kinase (GTP) (EC 2.7.1.213, 2.7.1.48), encoded by Serratia_liquefaciens_S45_bc45__testmultiplegenomes.RAST.CDS.211.
- ATP + CMP <-> ADP + CDP in the cytosol. Cytidylate Kinase (CMP) (EC 2.7.4.14, 2.7.4.25), encoded by Serratia_liquefaciens_S45_bc45__testmultiplegenomes.RAST.CDS.69.
- CDP + H2O -> CMP + H+ + phosphate in the cytosol. CDP diphosphohydrolase, irreversible, encoded by Serratia_liquefaciens_S45_bc45__testmultiplegenomes.RAST.CDS.2030.
- ATP + CDP <-> ADP + CTP in the cytosol. Nucleoside-Diphosphate Kinase (ATP:CDP) (EC 2.7.4.6), encoded by Serratia_liquefaciens_S45_bc45__testmultiplegenomes.RAST.CDS.3199.
- CTP + H2O + H+ -> Ammonium + UTP in the cytosol. dCTP deaminase (EC 3.5.4.13), encoded by Serratia_liquefaciens_S45_bc45__testmultiplegenomes.RAST.CDS.210.
- ATP + Ammonium + UTP -> ADP + CTP + 2 H+ + phosphate in the cytosol. CTP Synthase (NH3) (EC 6.3.4.2), encoded by Serratia_liquefaciens_S45_bc45__testmultiplegenomes.RAST.CDS.1109.
- CTP + H2O -> CMP + H+ + Diphosphate in the cytosol. Nucleoside triphosphate pyrophosphorylase (ctp) (EC 3.6.1.65, 3.6.1.8, 3.6.1.9), encoded by Serratia_liquefaciens_S45_bc45__testmultiplegenomes.RAST.CDS.1111.
- CTP + Reduced thioredoxin -> dCTP + H2O + Oxidized thioredoxin in the cytosol. ribonucleoside-triphosphate reductase (CTP) (EC 1.17.4.2), encoded by Serratia_liquefaciens_S45_bc45__testmultiplegenomes.RAST.CDS.1447.
- dCTP + H2O + H+ -> dUTP + Ammonium in the cytosol. dCTP deaminase (EC 3.5.4.13), encoded by Serratia_liquefaciens_S45_bc45__testmultiplegenomes.RAST.CDS.210.
- ATP + dUDP <-> ADP + dUTP in the cytosol. Nucleoside-Diphosphate Kinase (ATP:dUDP) (EC 2.7.4.6), encoded by Serratia_liquefaciens_S45_bc45__testmultiplegenomes.RAST.CDS.3199.
- ATP + dCDP <-> ADP + dCTP in the cytosol. Nucleoside-Diphosphate Kinase (ATP:dCDP) (EC 2.7.4.6), encoded by Serratia_liquefaciens_S45_bc45__testmultiplegenomes.RAST.CDS.3199.
- Cytidine + UTP -> CMP + H+ + UDP in the cytosol. UTPcytidine 5-phosphotransferase, encoded by Serratia_liquefaciens_S45_bc45__testmultiplegenomes.RAST.CDS.211.
- ATP + UDP <-> ADP + UTP in the cytosol. Nucleoside-Diphosphate Kinase (ATP:UDP) (EC 2.7.4.6), encoded by Serratia_liquefaciens_S45_bc45__testmultiplegenomes.RAST.CDS.3199.
- H2O + UTP -> H+ + Diphosphate + UMP in the cytosol. Nucleoside triphosphate pyrophosphorylase (utp) (EC 3.6.1.8, 3.6.1.9), encoded by Serratia_liquefaciens_S45_bc45__testmultiplegenomes.RAST.CDS.1111.
- ATP + UMP <-> ADP + UDP in the cytosol. UMP Kinase (EC 2.7.4.14, 2.7.4.22, 2.7.4.4), encoded by Serratia_liquefaciens_S45_bc45__testmultiplegenomes.RAST.CDS.3023.
- Reduced thioredoxin + UTP -> dUTP + H2O + Oxidized thioredoxin in the cytosol. ribonucleoside-triphosphate reductase (UTP) (EC 1.17.4.2), encoded by Serratia_liquefaciens_S45_bc45__testmultiplegenomes.RAST.CDS.1447.
- CDP + Reduced thioredoxin -> dCDP + H2O + Oxidized thioredoxin in the cytosol. Ribonucleoside-Diphosphate Reductase (CDP) (EC 1.17.4.1), encoded by (Serratia_liquefaciens_S45_bc45__testmultiplegenomes.RAST.CDS.3095 and Serratia_liquefaciens_S45_bc45__testmultiplegenomes.RAST.CDS.3094 and Serratia_liquefaciens_S45_bc45__testmultiplegenomes.RAST.CDS.3093) or Serratia_liquefaciens_S45_bc45__testmultiplegenomes.RAST.CDS.3598 or Serratia_liquefaciens_S45_bc45__testmultiplegenomes.RAST.CDS.3599.
- ATP + dCMP <-> ADP + dCDP in the cytosol. Cytidylate Kinase (dCMP) (EC 2.7.4.13, 2.7.4.14, 2.7.4.25), encoded by Serratia_liquefaciens_S45_bc45__testmultiplegenomes.RAST.CDS.69.
- CDP + glutaredoxin (reduced) -> dCDP + glutaredoxin (oxidized) + H2O in the cytosol. ribonucleoside-diphosphate reductase (CDP) (glutaredoxin), encoded by Serratia_liquefaciens_S45_bc45__testmultiplegenomes.RAST.CDS.134 or Serratia_liquefaciens_S45_bc45__testmultiplegenomes.RAST.CDS.4205.
- ATP + Deoxyuridine -> ADP + dUMP + H+ in the cytosol. Deoxyuridine Kinase (ATP:Deoxyuridine) (EC 2.7.1.145, 2.7.1.21), encoded by Serratia_liquefaciens_S45_bc45__testmultiplegenomes.RAST.CDS.4311.
- dUMP + 5,10-Methylenetetrahydrofolate -> 7,8-Dihydrofolate + dTMP in the cytosol. Thymidylate Synthase (EC 2.1.1.45), encoded by Serratia_liquefaciens_S45_bc45__testmultiplegenomes.RAST.CDS.2980.
- ATP + dTMP -> ADP + dTDP in the cytosol. DTMP Kinase (EC 2.7.4.12, 2.7.4.13, 2.7.4.9), encoded by Serratia_liquefaciens_S45_bc45__testmultiplegenomes.RAST.CDS.5264 or Serratia_liquefaciens_S45_bc45__testmultiplegenomes.RAST.CDS.5263.
- ATP + dTDP <-> ADP + dTTP in the cytosol. Nucleoside-Diphosphate Kinase (ATP:dTDP) (EC 2.7.4.6), encoded by Serratia_liquefaciens_S45_bc45__testmultiplegenomes.RAST.CDS.3199.
- dTTP + H2O -> dTMP + H+ + Diphosphate in the cytosol. Nucleoside triphosphate pyrophosphorylase (dttp) (EC 3.6.1.19, 3.6.1.9), encoded by Serratia_liquefaciens_S45_bc45__testmultiplegenomes.RAST.CDS.1111.
- ATP + dUMP <-> ADP + dUDP in the cytosol. ATP:dUMP Phosphotransferase, encoded by Serratia_liquefaciens_S45_bc45__testmultiplegenomes.RAST.CDS.5264 or Serratia_liquefaciens_S45_bc45__testmultiplegenomes.RAST.CDS.5263.
- Deoxyuridine + phosphate <-> 2-Deoxy-D-ribose 1-phosphate + uracil in the cytosol. Deoxyuridine Phosphorylase (EC 2.4.2.1, 2.4.2.2, 2.4.2.3), encoded by Serratia_liquefaciens_S45_bc45__testmultiplegenomes.RAST.CDS.1265.
- P1,P4-Bis(5-guanosyl) tetraphosphate + H2O -> 2 GDP + 2 H+ in the cytosol. Gp4G hydrolase, encoded by Serratia_liquefaciens_S45_bc45__testmultiplegenomes.RAST.CDS.1185.
- Guanosine 3-diphosphate 5-triphosphate + H2O -> H+ + phosphate + Guanosine 3,5-bis(diphosphate) in the cytosol. guanosine-5-triphosphate,3-diphosphate diphosphatase (EC 3.6.1.11, 3.6.1.40), encoded by Serratia_liquefaciens_S45_bc45__testmultiplegenomes.RAST.CDS.1764.
- H2O + Guanosine 3,5-bis(diphosphate) -> GDP + Diphosphate in the cytosol. guanosine-3,5-bis(diphosphate) 3-diphosphatase (EC 3.1.7.2), encoded by Serratia_liquefaciens_S45_bc45__testmultiplegenomes.RAST.CDS.1978.
- H2O + Inosine -> Hypoxanthine + D-ribose in the cytosol. Inosine hydrolase (EC 3.2.2.1, 3.2.2.2, 3.2.2.8), encoded by Serratia_liquefaciens_S45_bc45__testmultiplegenomes.RAST.CDS.2460 or (Serratia_liquefaciens_S45_bc45__testmultiplegenomes.RAST.CDS.4341 or Serratia_liquefaciens_S45_bc45__testmultiplegenomes.RAST.CDS.2387 or Serratia_liquefaciens_S45_bc45__testmultiplegenomes.RAST.CDS.4340).
- H2O + UDP -> H+ + phosphate + UMP in the cytosol. UDP diphosphohydrolase, irreversible, encoded by Serratia_liquefaciens_S45_bc45__testmultiplegenomes.RAST.CDS.2030.
- ATP + GDP <-> ADP + GTP in the cytosol. Nucleoside-Diphosphate Kinase (ATP:GDP) (EC 2.7.4.6), encoded by Serratia_liquefaciens_S45_bc45__testmultiplegenomes.RAST.CDS.3199.
- ATP + dIDP <-> ADP + dITP(4-) in the cytosol. Nucleoside-Diphosphate Kinase (ATP:DIDP) (EC 2.7.4.6), encoded by Serratia_liquefaciens_S45_bc45__testmultiplegenomes.RAST.CDS.3199.
- dITP(4-) + H2O -> 2-deoxyinosine 5-phosphate(2-) + H+ + Diphosphate in the cytosol. Nucleoside Triphosphate Pyrophosphorylase (dITP) (EC 3.6.1.-, 3.6.1.66), encoded by Serratia_liquefaciens_S45_bc45__testmultiplegenomes.RAST.CDS.2754.
- dAMP(2-) + H2O -> 2-deoxyadenosine + phosphate in the cytosol. 5-Nucleotidase (dAMP) (EC 3.1.3.5, 3.1.3.89), encoded by (Serratia_liquefaciens_S45_bc45__testmultiplegenomes.RAST.CDS.752 or Serratia_liquefaciens_S45_bc45__testmultiplegenomes.RAST.CDS.2134 or Serratia_liquefaciens_S45_bc45__testmultiplegenomes.RAST.CDS.751) or Serratia_liquefaciens_S45_bc45__testmultiplegenomes.RAST.CDS.1076 or (Serratia_liquefaciens_S45_bc45__testmultiplegenomes.RAST.CDS.3285 or Serratia_liquefaciens_S45_bc45__testmultiplegenomes.RAST.CDS.1076 or Serratia_liquefaciens_S45_bc45__testmultiplegenomes.RAST.CDS.1764).
- 2-deoxyadenosine + H2O + H+ -> Deoxyinosine + Ammonium in the cytosol. Deoxyadenosine Deaminase (EC 3.5.4.4), encoded by Serratia_liquefaciens_S45_bc45__testmultiplegenomes.RAST.CDS.4831.
- AMP + H2O -> Adenosine + phosphate in the cytosol. 5-Nucleotidase (AMP) (EC 3.1.3.5), encoded by Serratia_liquefaciens_S45_bc45__testmultiplegenomes.RAST.CDS.618 or Serratia_liquefaciens_S45_bc45__testmultiplegenomes.RAST.CDS.2236 or Serratia_liquefaciens_S45_bc45__testmultiplegenomes.RAST.CDS.1076 or (Serratia_liquefaciens_S45_bc45__testmultiplegenomes.RAST.CDS.751 or Serratia_liquefaciens_S45_bc45__testmultiplegenomes.RAST.CDS.2134 or Serratia_liquefaciens_S45_bc45__testmultiplegenomes.RAST.CDS.752).
- H2O + XTP -> H+ + phosphate + XDP in the cytosol. nucleoside-triphosphatase (XTP) (EC 3.6.1), encoded by Serratia_liquefaciens_S45_bc45__testmultiplegenomes.RAST.CDS.1249.
- GTP + H2O -> GDP + H+ + phosphate in the cytosol. nucleoside-triphosphatase (GTP) (EC 3.6.1.15, 3.6.1.5, 3.6.5.1), encoded by Serratia_liquefaciens_S45_bc45__testmultiplegenomes.RAST.CDS.1566.
- H2O + XTP -> H+ + Diphosphate + Xanthosine 5-phosphate in the cytosol. Nucleoside Triphosphate Pyrophosphorylase (XTP) (EC 3.6.1.-, 3.6.1.66), encoded by Serratia_liquefaciens_S45_bc45__testmultiplegenomes.RAST.CDS.2754.
- ATP + L-glutamine + H2O + Xanthosine 5-phosphate -> AMP + L-glutamate + GMP + 2 H+ + Diphosphate in the cytosol. GMP Synthase (EC 6.3.5.2), encoded by Serratia_liquefaciens_S45_bc45__testmultiplegenomes.RAST.CDS.3222 or Serratia_liquefaciens_S45_bc45__testmultiplegenomes.RAST.CDS.3222.
- ATP + GMP <-> ADP + GDP in the cytosol. Guanylate Kinase (GMP:ATP) (EC 2.7.4.8), encoded by Serratia_liquefaciens_S45_bc45__testmultiplegenomes.RAST.CDS.1980.
- dATP + GMP <-> dADP + GDP in the cytosol. guanylate kinase (GMPdATP) (EC 2.7.4.8), encoded by Serratia_liquefaciens_S45_bc45__testmultiplegenomes.RAST.CDS.1980.
- ATP + dADP <-> ADP + dATP in the cytosol. Nucleoside-Diphosphate Kinase (ATP:dADP) (EC 2.7.4.6), encoded by Serratia_liquefaciens_S45_bc45__testmultiplegenomes.RAST.CDS.3199.
- ATP + dAMP(2-) <-> ADP + dADP in the cytosol. ATP:AMP Phosphotransferase Ec:2.7.4.11, encoded by Serratia_liquefaciens_S45_bc45__testmultiplegenomes.RAST.CDS.760.
- GMP + 2 H+ + NADPH -> IMP + NADP+ + Ammonium in the cytosol. GMP Reductase (EC 1.7.1.7), encoded by Serratia_liquefaciens_S45_bc45__testmultiplegenomes.RAST.CDS.1130.
- L-aspartate + GTP + IMP -> N6-(1,2-Dicarboxyethyl)-AMP + GDP + 2 H+ + phosphate in the cytosol. Adenylosuccinate Synthase (EC 6.3.4.4), encoded by Serratia_liquefaciens_S45_bc45__testmultiplegenomes.RAST.CDS.1553.
- H2O + IMP + NAD+ -> H+ + NADH + Xanthosine 5-phosphate in the cytosol. IMP Dehydrogenase (EC 1.1.1.205), encoded by Serratia_liquefaciens_S45_bc45__testmultiplegenomes.RAST.CDS.3221.
- H2O + Xanthosine 5-phosphate -> phosphate + xanthosine in the cytosol. 5-Nucleotidase (XMP) (EC 3.1.3.5), encoded by Serratia_liquefaciens_S45_bc45__testmultiplegenomes.RAST.CDS.1076 or (Serratia_liquefaciens_S45_bc45__testmultiplegenomes.RAST.CDS.751 or Serratia_liquefaciens_S45_bc45__testmultiplegenomes.RAST.CDS.2134 or Serratia_liquefaciens_S45_bc45__testmultiplegenomes.RAST.CDS.752) or (Serratia_liquefaciens_S45_bc45__testmultiplegenomes.RAST.CDS.1076 or Serratia_liquefaciens_S45_bc45__testmultiplegenomes.RAST.CDS.3285 or Serratia_liquefaciens_S45_bc45__testmultiplegenomes.RAST.CDS.1764).
- H2O + xanthosine -> D-ribose + Xanthine in the cytosol. Xanthosine hydrolase (EC 3.2.2.1), encoded by Serratia_liquefaciens_S45_bc45__testmultiplegenomes.RAST.CDS.4341 or Serratia_liquefaciens_S45_bc45__testmultiplegenomes.RAST.CDS.2387 or Serratia_liquefaciens_S45_bc45__testmultiplegenomes.RAST.CDS.4340.
- GMP + H2O -> Guanosine + phosphate in the cytosol. 5-Nucleotidase (GMP) (EC 3.1.3.5), encoded by Serratia_liquefaciens_S45_bc45__testmultiplegenomes.RAST.CDS.1076 or (Serratia_liquefaciens_S45_bc45__testmultiplegenomes.RAST.CDS.751 or Serratia_liquefaciens_S45_bc45__testmultiplegenomes.RAST.CDS.2134 or Serratia_liquefaciens_S45_bc45__testmultiplegenomes.RAST.CDS.752) or (Serratia_liquefaciens_S45_bc45__testmultiplegenomes.RAST.CDS.1764 or Serratia_liquefaciens_S45_bc45__testmultiplegenomes.RAST.CDS.3285 or Serratia_liquefaciens_S45_bc45__testmultiplegenomes.RAST.CDS.1076).
- Guanosine + H2O -> Guanine + D-ribose in the cytosol. Guanosine ribohydrolase (EC 3.2.2.1, 3.2.2.8), encoded by Serratia_liquefaciens_S45_bc45__testmultiplegenomes.RAST.CDS.4341 or Serratia_liquefaciens_S45_bc45__testmultiplegenomes.RAST.CDS.4340 or Serratia_liquefaciens_S45_bc45__testmultiplegenomes.RAST.CDS.2387.
- ATP + Guanosine -> ADP + GMP + H+ in the cytosol. guanosine kinase (EC 2.7.1.73), encoded by Serratia_liquefaciens_S45_bc45__testmultiplegenomes.RAST.CDS.755.
- ATP + H2O -> AMP + H+ + Diphosphate in the cytosol. Nucleoside triphosphate pyrophosphorylase (atp) (EC 3.6.1.8, 3.6.1.9), encoded by Serratia_liquefaciens_S45_bc45__testmultiplegenomes.RAST.CDS.1111 or Serratia_liquefaciens_S45_bc45__testmultiplegenomes.RAST.CDS.74.
- ADP + Reduced thioredoxin -> dADP + H2O + Oxidized thioredoxin in the cytosol. Ribonucleoside-Diphosphate Reductase (ADP) (EC 1.17.4.1), encoded by (Serratia_liquefaciens_S45_bc45__testmultiplegenomes.RAST.CDS.3094 and Serratia_liquefaciens_S45_bc45__testmultiplegenomes.RAST.CDS.3093 and Serratia_liquefaciens_S45_bc45__testmultiplegenomes.RAST.CDS.3095) or Serratia_liquefaciens_S45_bc45__testmultiplegenomes.RAST.CDS.3598 or Serratia_liquefaciens_S45_bc45__testmultiplegenomes.RAST.CDS.3599.
- ADP + glutaredoxin (reduced) -> dADP + glutaredoxin (oxidized) + H2O in the cytosol. ribonucleoside-diphosphate reductase (ADP) (glutaredoxin), encoded by Serratia_liquefaciens_S45_bc45__testmultiplegenomes.RAST.CDS.4205 or Serratia_liquefaciens_S45_bc45__testmultiplegenomes.RAST.CDS.134.
- GDP + Reduced thioredoxin -> dGDP + H2O + Oxidized thioredoxin in the cytosol. Ribonucleoside-Diphosphate Reductase (GDP) (EC 1.17.4.1), encoded by (Serratia_liquefaciens_S45_bc45__testmultiplegenomes.RAST.CDS.3093 and Serratia_liquefaciens_S45_bc45__testmultiplegenomes.RAST.CDS.3094 and Serratia_liquefaciens_S45_bc45__testmultiplegenomes.RAST.CDS.3095) or Serratia_liquefaciens_S45_bc45__testmultiplegenomes.RAST.CDS.1762 or Serratia_liquefaciens_S45_bc45__testmultiplegenomes.RAST.CDS.3598 or Serratia_liquefaciens_S45_bc45__testmultiplegenomes.RAST.CDS.3599.
- ATP + dGMP <-> ADP + dGDP in the cytosol. Deoxyguanylate Kinase (dGMP:ATP) (EC 2.7.4.12, 2.7.4.13, 2.7.4.8), encoded by Serratia_liquefaciens_S45_bc45__testmultiplegenomes.RAST.CDS.1980.
- ATP + dGDP <-> ADP + dGTP in the cytosol. Nucleoside-Diphosphate Kinase (ATP:dGDP) (EC 2.7.4.6), encoded by Serratia_liquefaciens_S45_bc45__testmultiplegenomes.RAST.CDS.3199.
- dGTP + H2O -> dGMP + H+ + Diphosphate in the cytosol. Nucleoside triphosphate pyrophosphorylase (dgtp) (EC 3.6.1.-, 3.6.1.19, 3.6.1.9), encoded by Serratia_liquefaciens_S45_bc45__testmultiplegenomes.RAST.CDS.1111.
- dGMP + H2O -> Deoxyguanosine + phosphate in the cytosol. 5-Nucleotidase (dGMP) (EC 3.1.3.5, 3.1.3.89), encoded by (Serratia_liquefaciens_S45_bc45__testmultiplegenomes.RAST.CDS.1764 or Serratia_liquefaciens_S45_bc45__testmultiplegenomes.RAST.CDS.3285 or Serratia_liquefaciens_S45_bc45__testmultiplegenomes.RAST.CDS.1076) or Serratia_liquefaciens_S45_bc45__testmultiplegenomes.RAST.CDS.1076 or (Serratia_liquefaciens_S45_bc45__testmultiplegenomes.RAST.CDS.751 or Serratia_liquefaciens_S45_bc45__testmultiplegenomes.RAST.CDS.752 or Serratia_liquefaciens_S45_bc45__testmultiplegenomes.RAST.CDS.2134).
- dGTP + H2O -> Deoxyguanosine + triphosphate(5-) in the cytosol. Nucleoside triphosphate tripolyhydrolase (EC 3.1.5.1), encoded by Serratia_liquefaciens_S45_bc45__testmultiplegenomes.RAST.CDS.1116.
- AMP + triphosphate(5-) <-> ADP + Diphosphate in the cytosol. adenylate kinase (Inorganic triphosphate) (EC 2.7.4.3), encoded by Serratia_liquefaciens_S45_bc45__testmultiplegenomes.RAST.CDS.760.
- GDP + glutaredoxin (reduced) -> dGDP + glutaredoxin (oxidized) + H2O in the cytosol. ribonucleoside-diphosphate reductase (GDP) (glutaredoxin), encoded by Serratia_liquefaciens_S45_bc45__testmultiplegenomes.RAST.CDS.2035.
- Reduced thioredoxin + UDP -> dUDP + H2O + Oxidized thioredoxin in the cytosol. Ribonucleoside-Diphosphate Reductase (UDP) (EC 1.17.4.1), encoded by (Serratia_liquefaciens_S45_bc45__testmultiplegenomes.RAST.CDS.3095 and Serratia_liquefaciens_S45_bc45__testmultiplegenomes.RAST.CDS.3094 and Serratia_liquefaciens_S45_bc45__testmultiplegenomes.RAST.CDS.3093) or Serratia_liquefaciens_S45_bc45__testmultiplegenomes.RAST.CDS.3598 or Serratia_liquefaciens_S45_bc45__testmultiplegenomes.RAST.CDS.3599.
- glutaredoxin (reduced) + UDP -> dUDP + glutaredoxin (oxidized) + H2O in the cytosol. ribonucleoside-diphosphate reductase (UDP) (glutaredoxin), encoded by Serratia_liquefaciens_S45_bc45__testmultiplegenomes.RAST.CDS.4205 or Serratia_liquefaciens_S45_bc45__testmultiplegenomes.RAST.CDS.2035 or Serratia_liquefaciens_S45_bc45__testmultiplegenomes.RAST.CDS.134.
- ATP + Reduced thioredoxin -> dATP + H2O + Oxidized thioredoxin in the cytosol. ribonucleoside-triphosphate reductase (ATP) (EC 1.17.4.2), encoded by Serratia_liquefaciens_S45_bc45__testmultiplegenomes.RAST.CDS.1447.
- GTP + Reduced thioredoxin -> dGTP + H2O + Oxidized thioredoxin in the cytosol. ribonucleoside-triphosphate reductase (GTP) (EC 1.17.4.2), encoded by Serratia_liquefaciens_S45_bc45__testmultiplegenomes.RAST.CDS.1447.
- ATP + H+ + sulfate -> 5-adenylyl sulfate(2-) + Diphosphate in the cytosol. Sulfate Adenylyltransferase (EC 2.7.7.4), encoded by Serratia_liquefaciens_S45_bc45__testmultiplegenomes.RAST.CDS.1088 or Serratia_liquefaciens_S45_bc45__testmultiplegenomes.RAST.CDS.1087.
- 5-adenylyl sulfate(2-) + ATP -> ADP + H+ + Phosphoadenosine phosphosulfate in the cytosol. Adenylyl-Sulfate Kinase (EC 2.7.1.25), encoded by Serratia_liquefaciens_S45_bc45__testmultiplegenomes.RAST.CDS.1086.
- ATP + Thymidine -> ADP + dTMP + H+ in the cytosol. Thymidine Kinase (ATP:Thymidine) (EC 2.7.1.145, 2.7.1.21), encoded by Serratia_liquefaciens_S45_bc45__testmultiplegenomes.RAST.CDS.4311.
- H2O + Uridine -> D-ribose + uracil in the cytosol. Uridine hydrolase (EC 3.2.2.3), encoded by Serratia_liquefaciens_S45_bc45__testmultiplegenomes.RAST.CDS.2460 or (Serratia_liquefaciens_S45_bc45__testmultiplegenomes.RAST.CDS.636 or Serratia_liquefaciens_S45_bc45__testmultiplegenomes.RAST.CDS.637).
- Cytidine + ITP(3-) -> CMP + H+ + IDP(3-) in the cytosol. ITPcytidine 5-phosphotransferase, encoded by Serratia_liquefaciens_S45_bc45__testmultiplegenomes.RAST.CDS.211.
- ATP + IDP(3-) <-> ADP + ITP(3-) in the cytosol. Nucleoside-Diphosphate Kinase (ATP:IDP) (EC 2.7.4.6), encoded by Serratia_liquefaciens_S45_bc45__testmultiplegenomes.RAST.CDS.3199.
- H2O + ITP(3-) -> H+ + IDP(3-) + phosphate in the cytosol. nucleoside-triphosphatase (ITP) (EC 3.6.1, 3.6.1.5), encoded by Serratia_liquefaciens_S45_bc45__testmultiplegenomes.RAST.CDS.1249.
- H2O + ITP(3-) -> H+ + IMP + Diphosphate in the cytosol. Nucleoside Triphosphate Pyrophosphorylase (ITP) (EC 3.6.1.-, 3.6.1.8, 3.6.1.9), encoded by Serratia_liquefaciens_S45_bc45__testmultiplegenomes.RAST.CDS.2754.

Genes: Serratia_liquefaciens_S45_bc45__testmultiplegenomes.RAST.CDS.2134, Serratia_liquefaciens_S45_bc45__testmultiplegenomes.RAST.CDS.1535, Serratia_liquefaciens_S45_bc45__testmultiplegenomes.RAST.CDS.788, Serratia_liquefaciens_S45_bc45__testmultiplegenomes.RAST.CDS.787, Serratia_liquefaciens_S45_bc45__testmultiplegenomes.RAST.CDS.760, Serratia_liquefaciens_S45_bc45__testmultiplegenomes.RAST.CDS.1742, Serratia_liquefaciens_S45_bc45__testmultiplegenomes.RAST.CDS.2661, Serratia_liquefaciens_S45_bc45__testmultiplegenomes.RAST.CDS.1086, Serratia_liquefaciens_S45_bc45__testmultiplegenomes.RAST.CDS.1553, Serratia_liquefaciens_S45_bc45__testmultiplegenomes.RAST.CDS.3842, Serratia_liquefaciens_S45_bc45__testmultiplegenomes.RAST.CDS.1185, Serratia_liquefaciens_S45_bc45__testmultiplegenomes.RAST.CDS.1534, Serratia_liquefaciens_S45_bc45__testmultiplegenomes.RAST.CDS.1533, Serratia_liquefaciens_S45_bc45__testmultiplegenomes.RAST.CDS.2030, Serratia_liquefaciens_S45_bc45__testmultiplegenomes.RAST.CDS.3008, Serratia_liquefaciens_S45_bc45__testmultiplegenomes.RAST.CDS.1109, Serratia_liquefaciens_S45_bc45__testmultiplegenomes.RAST.CDS.2460, Serratia_liquefaciens_S45_bc45__testmultiplegenomes.RAST.CDS.637, Serratia_liquefaciens_S45_bc45__testmultiplegenomes.RAST.CDS.636, Serratia_liquefaciens_S45_bc45__testmultiplegenomes.RAST.CDS.211, Serratia_liquefaciens_S45_bc45__testmultiplegenomes.RAST.CDS.69, Serratia_liquefaciens_S45_bc45__testmultiplegenomes.RAST.CDS.4831, Serratia_liquefaciens_S45_bc45__testmultiplegenomes.RAST.CDS.210, Serratia_liquefaciens_S45_bc45__testmultiplegenomes.RAST.CDS.1980, Serratia_liquefaciens_S45_bc45__testmultiplegenomes.RAST.CDS.5264, Serratia_liquefaciens_S45_bc45__testmultiplegenomes.RAST.CDS.5263, Serratia_liquefaciens_S45_bc45__testmultiplegenomes.RAST.CDS.4311, Serratia_liquefaciens_S45_bc45__testmultiplegenomes.RAST.CDS.1265, Serratia_liquefaciens_S45_bc45__testmultiplegenomes.RAST.CDS.1130, Serratia_liquefaciens_S45_bc45__testmultiplegenomes.RAST.CDS.3222, Serratia_liquefaciens_S45_bc45__testmultiplegenomes.RAST.CDS.4341, Serratia_liquefaciens_S45_bc45__testmultiplegenomes.RAST.CDS.4340, Serratia_liquefaciens_S45_bc45__testmultiplegenomes.RAST.CDS.2387, Serratia_liquefaciens_S45_bc45__testmultiplegenomes.RAST.CDS.755, Serratia_liquefaciens_S45_bc45__testmultiplegenomes.RAST.CDS.1764, Serratia_liquefaciens_S45_bc45__testmultiplegenomes.RAST.CDS.4775, Serratia_liquefaciens_S45_bc45__testmultiplegenomes.RAST.CDS.4776, Serratia_liquefaciens_S45_bc45__testmultiplegenomes.RAST.CDS.4777, Serratia_liquefaciens_S45_bc45__testmultiplegenomes.RAST.CDS.4778, Serratia_liquefaciens_S45_bc45__testmultiplegenomes.RAST.CDS.3221, Serratia_liquefaciens_S45_bc45__testmultiplegenomes.RAST.CDS.3199, Serratia_liquefaciens_S45_bc45__testmultiplegenomes.RAST.CDS.1076, Serratia_liquefaciens_S45_bc45__testmultiplegenomes.RAST.CDS.751, Serratia_liquefaciens_S45_bc45__testmultiplegenomes.RAST.CDS.752, Serratia_liquefaciens_S45_bc45__testmultiplegenomes.RAST.CDS.3285, Serratia_liquefaciens_S45_bc45__testmultiplegenomes.RAST.CDS.618, Serratia_liquefaciens_S45_bc45__testmultiplegenomes.RAST.CDS.2236, Serratia_liquefaciens_S45_bc45__testmultiplegenomes.RAST.CDS.1249, Serratia_liquefaciens_S45_bc45__testmultiplegenomes.RAST.CDS.1566, Serratia_liquefaciens_S45_bc45__testmultiplegenomes.RAST.CDS.1111, Serratia_liquefaciens_S45_bc45__testmultiplegenomes.RAST.CDS.2754, Serratia_liquefaciens_S45_bc45__testmultiplegenomes.RAST.CDS.74, Serratia_liquefaciens_S45_bc45__testmultiplegenomes.RAST.CDS.1116, Serratia_liquefaciens_S45_bc45__testmultiplegenomes.RAST.CDS.2663, Serratia_liquefaciens_S45_bc45__testmultiplegenomes.RAST.CDS.588, Serratia_liquefaciens_S45_bc45__testmultiplegenomes.RAST.CDS.1978, Serratia_liquefaciens_S45_bc45__testmultiplegenomes.RAST.CDS.2675, Serratia_liquefaciens_S45_bc45__testmultiplegenomes.RAST.CDS.3094, Serratia_liquefaciens_S45_bc45__testmultiplegenomes.RAST.CDS.3093, Serratia_liquefaciens_S45_bc45__testmultiplegenomes.RAST.CDS.3095, Serratia_liquefaciens_S45_bc45__testmultiplegenomes.RAST.CDS.3598, Serratia_liquefaciens_S45_bc45__testmultiplegenomes.RAST.CDS.3599, Serratia_liquefaciens_S45_bc45__testmultiplegenomes.RAST.CDS.4205, Serratia_liquefaciens_S45_bc45__testmultiplegenomes.RAST.CDS.134, Serratia_liquefaciens_S45_bc45__testmultiplegenomes.RAST.CDS.1762, Serratia_liquefaciens_S45_bc45__testmultiplegenomes.RAST.CDS.2035, Serratia_liquefaciens_S45_bc45__testmultiplegenomes.RAST.CDS.1447, Serratia_liquefaciens_S45_bc45__testmultiplegenomes.RAST.CDS.1088, Serratia_liquefaciens_S45_bc45__testmultiplegenomes.RAST.CDS.1087, Serratia_liquefaciens_S45_bc45__testmultiplegenomes.RAST.CDS.2980, Serratia_liquefaciens_S45_bc45__testmultiplegenomes.RAST.CDS.3023

Subsystem: Nucleotide interconversion